One subsystem of filtered-Reactions.tbl (DriesClose/Validation-PaRMMoSaHN), a genome-scale metabolic model of an organism or community that the file does not name: 3 reactions and 1 gene.

1. ATP:D-glucose 6-phosphotransferase, EC 2.7.1.1, 2.7.1.2
   ATP + D-Glucose -> H+ + ADP + D-glucose-6-phosphate  (cytosol)
   Genes: BCPNCO_13295
   KEGG R00299; MetaNetX MNXR100612

2. ATP:beta-D-glucose 6-phosphotransferase, EC 2.7.1.1, 2.7.1.2
   ATP + beta-D-Glucose -> H+ + ADP + beta-D-Glucose 6-phosphate  (cytosol)
   Genes: BCPNCO_13295
   KEGG R01600; MetaNetX MNXR107081

3. ATP:alpha-D-glucose 6-phosphotransferase, EC 2.7.1.1, 2.7.1.2
   ATP + ALPHA-D-GLUCOSE -> H+ + ADP + 6-O-phosphonato-alpha-D-glucopyranose  (cytosol)
   Genes: BCPNCO_13295

Subsystem: trehalose degradation I (low osmolarity)